AGORA2 Salmonella enterica subsp enterica serovar Enteritidis str 2010K 0669: Glutamate metabolism
Organism: Salmonella enterica subsp enterica serovar Enteritidis str 2010K 0669
9 reactions and 13 genes.

1. glutamate racemase (GLUR), EC 5.1.1.3
   D-Glutamate ⇌ L-glutamate  (cytosol)
   Genes: 1182757.3.3796.peg

2. L-Alanine Transaminase (ALATA_L), EC 2.6.1.2
   2-Oxoglutarate + L-alanine ⇌ L-glutamate + Pyruvate  (cytosol)
   Genes: 1182757.3.2507.peg

3. Glutamine Synthetase (GLNS), EC 6.3.1.2
   ATP + L-glutamate + Ammonium → ADP + L-glutamine + H+ + phosphate  (cytosol)
   Genes: 1182757.3.3936_18.peg

4. glutaminase (GLUN), EC 1.4.1.13, 1.4.7.1, 3.5.1.2, 3.5.1.38, 4.3.3.6, 6.3.4.2, 6.3.5.2, 6.3.5.4, 6.3.5.5
   L-glutamine + H2O → L-glutamate + Ammonium  (cytosol)
   Genes: 1182757.3.876.peg

5. L-Glutamate:NADP+ oxidoreductase (transaminating) (GLUOX), EC 1.4.1.13
   2 L-glutamate + NADP+ ⇌ 2-Oxoglutarate + L-glutamine + H+ + NADPH  (cytosol)
   Genes: (YQY_RS0120060 or YQY_RS0118205 or YQY_RS0113220) and YQY_RS0118210

6. 4-aminobutyrate transaminase (ABTA), EC 2.6.1.19
   4-Aminobutanoate + 2-Oxoglutarate → L-glutamate + Succinic semialdehyde  (cytosol)
   Genes: YQY_RS0119630

7. glutamate synthase (NADH2) (GLUSx), EC 1.4.1.13
   2-Oxoglutarate + L-glutamine + H+ + NADH → 2 L-glutamate + NAD+  (cytosol)
   Genes: 1182757.3.2664_2.peg or 1182757.3.3692_2.peg or 1182757.3.3693_1.peg

8. 1-pyrroline-5-carboxylate dehydrogenase (P5CD), EC 1.5.1.12
   1-Pyrroline-5-carboxylate + 2 H2O + NAD+ → L-glutamate + H+ + NADH  (cytosol)
   Genes: YQY_RS0102155

9. 1-pyrroline-5-carboxylate dehydrogenase (PUTA3), EC 1.5.1.12
   L-Glutamate 5-semialdehyde + H2O + NAD+ → L-glutamate + 2 H+ + NADH  (cytosol)
   Genes: YQY_RS0102155

Genes: YQY_RS0119630, 1182757.3.2507.peg, 1182757.3.3936_18.peg, 1182757.3.876.peg, YQY_RS0120060, YQY_RS0118205, YQY_RS0113220, YQY_RS0118210, 1182757.3.3796.peg, 1182757.3.2664_2.peg, 1182757.3.3692_2.peg, 1182757.3.3693_1.peg, YQY_RS0102155